Pathway: Cytoskeleton in muscle cells - Actinoplanes sp. N902-109
KEGG pathway actn04820
Organism: Actinoplanes sp. N902-109 (Prokaryotes > Bacteria > Actinomycetota > Actinoplanes)
Derived from the reference map by orthology, which does not show that the pathway is active here.
Class: Cellular Processes > Cell motility

Genes
  L083_0591: hypothetical protein [K19720]
  eno (L083_1089): phosphopyruvate hydratase [K01689; EC 4.2.1.11]
